One subsystem of Model Exported from COBRA Toolbox (emilpaulitz/PCM), a genome-scale metabolic model of an organism or community that the file does not name: 13 reactions and 2 genes.

- H2O, water + NAD+ + 0.00900115 prot_Q94A82 → Adenosine 5-monophosphate + 2 H+, proton + Nicotinamide D-ribonucleotide in the chloroplast. NAD+ phosphohydrolase (EC 3.6.1.22, 3.6.1.9), encoded by At5g20070. Rhea 11800, 11801; KEGG R00103; MetaNetX MNXR145755. Imported from aragem model, gpr from Uniprot
- Adenosine 5-triphosphate + H+, proton + Nicotinamide D-ribonucleotide + 0.446876 prot_standard → Diphosphate, Pyrophosphate + NAD+ in the chloroplast. ATP:nicotinamide-nucleotide adenylyltransferase (EC 2.7.7.1, 2.7.7.18), no gene assigned. Rhea 21360, 21361; KEGG R00137; MetaNetX MNXR95841. Evidence and GPR from Uniprot or BRENDA
- H2O, water + H+, proton + Nicotinamide + 0.446876 prot_standard → Nicotinate + Ammonia in the chloroplast. nicotinamide amidohydrolase (EC 3.5.1.19), no gene assigned. Rhea 14545, 14546; KEGG R01268; MetaNetX MNXR101977. Evidence and GPR from Uniprot or BRENDA
- H2O, water + Adenosine 5-triphosphate + Nicotinate + 5-Phosphoribosyl 1-pyrophosphate + 0.446876 prot_standard → Adenosine 5-diphosphate + Orthophosphate + Diphosphate, Pyrophosphate + H+, proton + Nicotinic acid ribonucleotide in the chloroplast. 5-phospho-alpha-D-ribose 1-diphosphate:nicotinate ligase (ADP, diphosphate-forming) (EC 6.3.4.21), no gene assigned. Rhea 36163, 36164; KEGG R01724; MetaNetX MNXR188489. Evidence and GPR from Uniprot or BRENDA
- Adenosine 5-triphosphate + H+, proton + Nicotinic acid ribonucleotide + 0.446876 prot_standard → Diphosphate, Pyrophosphate + Deamino-NAD+ in the chloroplast. ATP:nicotinamide-nucleotide adenylyltransferase (EC 2.7.7.1, 2.7.7.18), no gene assigned. Rhea 22860, 22861; KEGG R03005; MetaNetX MNXR188513. Evidence and GPR from Uniprot or BRENDA
- Adenosine 5-triphosphate + Deamino-NAD+ + Ammonia + 0.446876 prot_standard → Adenosine 5-monophosphate + Diphosphate, Pyrophosphate + H+, proton + NAD+ in the chloroplast. deamido-NAD+:ammonia ligase (AMP-forming) (EC 6.3.1.5, 6.3.5.1), no gene assigned. Rhea 21188, 21189; KEGG R00189; MetaNetX MNXR188487. Evidence and GPR from Uniprot or BRENDA
- H2O, water + Adenosine 5-triphosphate + Glutamine + Deamino-NAD+ + 0.446876 prot_standard → Adenosine 5-monophosphate + Diphosphate, Pyrophosphate + Glutamate + H+, proton + NAD+ in the chloroplast. deamido-NAD+:L-glutamine amido-ligase (AMP-forming) (EC 6.3.5.1), no gene assigned. Rhea 24384, 24385; KEGG R00257; MetaNetX MNXR190938. Evidence and GPR from Uniprot or BRENDA
- H2O, water + Deamino-NAD+ + 0.00900115 prot_Q94A82 → Adenosine 5-monophosphate + 2 H+, proton + Nicotinic acid ribonucleotide in the chloroplast. deamino-NAD+ nucleotidohydrolase (EC 3.6.1.22, 3.6.1.9), encoded by At5g20070. KEGG R03004; MetaNetX MNXR190936. Imported from aragem model, gpr from Uniprot
- NADPH + NAD+ + 0.446876 prot_standard → NADH + NADP+ in the chloroplast. NADPH:NAD+ oxidoreductase (EC 1.6.1.1, 1.6.1.2, 1.6.1.3), no gene assigned. Rhea 11692, 11693; KEGG R00112; MetaNetX MNXR101898.
- NADH + NADP+ + 0.446876 prot_standard → NADPH + NAD+ in the chloroplast. NADPH:NAD+ oxidoreductase (reversible) (EC 1.6.1.1, 1.6.1.2, 1.6.1.3), no gene assigned. Rhea 11692, 11693; KEGG R00112; MetaNetX MNXR101898.
- H2O, water + NADP+ + 0.446876 prot_standard → Orthophosphate + NAD+ in the chloroplast. NADP+ 2'-phosphohydrolase (EC 3.1.3.108), no gene assigned. Rhea 28050, 28051; KEGG R00118; MetaNetX MNXR101798. Evidence and GPR from Uniprot or BRENDA
- O2, oxygen + Aspartate + 1.56284 prot_G01566 → Hydrogen peroxide + iminoaspartate in the chloroplast. L-aspartate:oxygen oxidoreductase (EC 1.4.3.16), encoded by ATKyr_1_5G22530. Rhea 25876, 25877; KEGG R00481; MetaNetX MNXR198894.
- H2O, water + Succinate semialdehyde + NAD+ + 0.446876 prot_standard → NADH + Succinate + H+, proton in the chloroplast. succinate-semialdehyde:NAD+ oxidoreductase (EC 1.2.1.16, 1.2.1.24), no gene assigned. Rhea 13217, 13218; KEGG R00713; MetaNetX MNXR104540. Evidence and GPR from Uniprot or BRENDA

Subsystem: Nicotinate and nicotinamide metabolism